Limonene and pinene degradation in Bacillus coagulans (strain 2-6)
Subsystem of Path2Models BMID000000140915, a genome-scale metabolic model of Bacillus coagulans (strain 2-6). It holds 1 reaction and 1 gene.
The model assigns no subsystems; reactions are grouped by the KEGG pathway of their KEGG reaction, so a group may be only a fragment of its pathway. Arrows are two-way because the pipeline did not curate directions.

1. Aldehyde:NAD+ oxidoreductase, EC 1.2.1.3
   H2O + perillyl aldehyde + NAD(+) <=> 2 H(+) + NADH(2-) + perillate  (intracellular)
   Genes: BCO26_2141